NAD Metabolism in an organism or community that the file does not name
Subsystem of SRR9220300.asm1 (Gibbons-Lab/2021_microbiome_course_data), a genome-scale metabolic model of an organism or community that the file does not name. It holds 3 reactions and 2 genes.
The model file names no subsystems; reactions are grouped by the subsystem or pathway that their identifiers have in BiGG, VMH, KEGG or MetaCyc, so a group may be only a fragment of its pathway.

- Deamino-NAD+ + H2O -> AMP + 2 H+ + Nicotinate D-ribonucleotide in the cytosol. Deamino-NAD+ nucleotidohydrolase (EC 3.6.1.22, 3.6.1.9), encoded by k141_63_55. KEGG R03004; MetaNetX MNXR97624.
- ATP + Deamino-NAD+ + L-Glutamine + H2O -> AMP + L-Glutamate + H+ + Nicotinamide adenine dinucleotide + Diphosphate in the cytosol. Nicotinate-mononucleotide adenylyltransferase (EC 6.3.5.1), encoded by k141_57_12. Rhea 24384, 24385; KEGG R00257; MetaNetX MNXR97678.
- H+ + Nicotinamide + 5-Phospho-alpha-D-ribose 1-diphosphate -> NMN + Diphosphate in the cytosol. NMN synthetase (EC 2.4.2.12), no gene assigned. Rhea 16149, 16150; KEGG R01271; MetaNetX MNXR101911.